1384484.3 (emmamglass/ProbioticsAndWomensHealth): One carbon pool by folate
Organism: Adlercreutzia equolifaciens DSM 19450
10 reactions and 10 genes.
The model file names no subsystems; reactions are grouped by the subsystem or pathway that their identifiers have in BiGG, VMH, KEGG or MetaCyc, so a group may be only a fragment of its pathway.
Gene identifiers with a prefix, such as ttr:Tter_0694, appear to be sequence matches in KEGG and can belong to other species.

1. 5-Formyltetrahydrofolate:L-glutamate N-formiminotransferase, EC 2.1.2.5
   5-Formyltetrahydrofolate + L-Glutamate => N-Formyl-L-glutamate + H+ + Tetrahydrofolate  (cytosol)
   Genes: ttr:Tter_0694

2. Formate--Tetrahydrofolate Ligase, EC 6.3.4.3
   Tetrahydrofolate + ATP + Formate <=> 10-Formyltetrahydrofolate + ADP + Phosphate  (cytosol)
   Genes: aeq:AEQU_1614

3. Methenyltetrahydrofolate Cyclohydrolase, EC 3.5.4.9
   H+ + 10-Formyltetrahydrofolate <=> H2O + 5-10-Methenyltetrahydrofolate  (cytosol)
   Genes: aeq:AEQU_1612

4. 5-Formiminotetrahydrofolate ammonia-lyase (cyclizing), EC 4.3.1.4
   5-Formiminotetrahydrofolate + 2 H+ <=> 5-10-Methenyltetrahydrofolate + NH3  (cytosol)
   Genes: ttr:Tter_0694

5. N2-Formyl-N1-(5-phospho-D-ribosyl)glycinamide formyltransferase, EC 2.1.2.2
   N-Formyl-GAR + 2 H+ + Tetrahydrofolate <=> GAR + H2O + 5-10-Methenyltetrahydrofolate  (cytosol)
   Genes: aeq:AEQU_0252

6. Methylenetetrahydrofolate Dehydrogenase (Nadp+), EC 1.5.1.5
   NADPH + 5-10-Methenyltetrahydrofolate <=> 5-10-Methylenetetrahydrofolate + NADP  (cytosol)
   Genes: aeq:AEQU_1612

7. 5-Methyltetrahydrofolate:Nad+ Oxidoreductase, EC 1.5.1.20
   NADH + H+ + 5-10-Methylenetetrahydrofolate <=> NAD + 5-Methyltetrahydrofolate  (cytosol)
   Genes: gpa:GPA_07170 or aeq:AEQU_0203

8. 5,10-methylenetetrahydrofolate reductase (FADH)-(NADP), EC 1.5.1.20
   NADPH + H+ + 5-10-Methylenetetrahydrofolate <=> NADP + 5-Methyltetrahydrofolate  (cytosol)
   Genes: gpa:GPA_07170 or aeq:AEQU_0203

9. 10-Formyltetrahydrofolate:L-methionyl-tRNA N-formyltransferase, EC 2.1.2.9
   L-Methionyl-tRNA + 10-Formyltetrahydrofolate <=> N-Formylmethionyl-tRNA + H+ + Tetrahydrofolate  (cytosol)
   Genes: aeq:AEQU_1121 or tmr:Tmar_0918

10. 5-Formyltetrahydrofolate Cyclo-Ligase, EC 6.3.3.2
   ATP + 5-Formyltetrahydrofolate => ADP + Phosphate + 5-10-Methenyltetrahydrofolate  (cytosol)
   Genes: lpil:LIP_0154 or aeq:AEQU_0548

Genes: aeq:AEQU_1614, ttr:Tter_0694, aeq:AEQU_0252, aeq:AEQU_1612, lpil:LIP_0154, aeq:AEQU_0548, gpa:GPA_07170, aeq:AEQU_0203, aeq:AEQU_1121, tmr:Tmar_0918